PWY-8411 in Diaphorobacter nitroreducens
Subsystem of Diaphorobacter-nitroreducens (paromita98/RECONSTRUCTION-OF-GENOME-SCALE-METABOLIC-MODEL), a genome-scale metabolic model of Diaphorobacter nitroreducens. It holds 26 reactions.

reaction | equation | compartment | EC | gene rule | PMID
rxn05965_c0: Phosphatidylcholine 2-acylhydrolase | H2O + Lecithin ⇌ H+ + Carboxylic acid + 2-Lysolecithin | cytosol | 3.1.1.4 | - | -
rxn07256_c0: Plasmenylethanolamine 2-acylhydrolase | H2O + Plasmenylethanolamine ⇌ H+ + Carboxylic acid + 1-Alkenylglycerophosphoethanolamine | cytosol | 3.1.1.4 | - | -
rxn07264_c0: Plasmanylcholine 2-acylhydrolase | H2O + 1-Radyl-2-acyl-sn-glycero-3-phosphocholine ⇌ H+ + Carboxylic acid + 1-Alkyl-sn-glycero-3-phosphocholine | cytosol | 3.1.1.4 | - | -
rxn11977_c0: Plasmenylcholine 2-acylhydrolase | H2O + Plasmenylcholine ⇌ H+ + Carboxylic acid + 1-Alkenylglycerophosphocholine | cytosol | 3.1.1.4 | - | -
rxn06312_c0: Plasmenylcholine 2-acylhydrolase | H2O + Plasmenylcholine ⇌ H+ + Alkanate + 1-Alkenylglycerophosphocholine | cytosol | 3.1.1.4 | - | -
rxn09144_c0: Phospholipase A2 (phosphatidate, n-C12:0) (periplasm) | H2O + 1,2-didodecanoyl-sn-glycerol 3-phosphate → 2 H+ + ddca + 1-dodecanoyl-sn-glycerol 3-phosphate | cytosol | 3.1.1.4 | - | -
rxn09145_c0: Phospholipase A2 (phosphatidate, n-C14:0) (periplasm) | H2O + 1,2-ditetradecanoyl-sn-glycerol 3-phosphate → 2 H+ + Myristic acid + 1-tetradecanoyl-sn-glycerol 3-phosphate | cytosol | 3.1.1.4 | - | -
rxn09146_c0: Phospholipase A2 (phosphatidate, n-C14:1) (periplasm) | H2O + 1,2-ditetradec-7-enoyl-sn-glycerol 3-phosphate → H+ + 1-tetradec-7-enoyl-sn-glycerol 3-phosphate + tetradecenoate | cytosol | 3.1.1.4 | - | -
rxn09147_c0: Phospholipase A2 (phosphatidate, n-C16:0) (periplasm) | H2O + 1,2-dihexadecanoyl-sn-glycerol 3-phosphate → H+ + Palmitate + 1-hexadecanoyl-sn-glycerol 3-phosphate | cytosol | 3.1.1.4 | - | -
rxn09148_c0: Phospholipase A2 (phosphatidate, n-C16:1) (periplasm) | H2O + 1,2-dihexadec-9-enoyl-sn-glycerol 3-phosphate → H+ + 1-hexadec-9-enoyl-sn-glycerol 3-phosphate + hexadecenoate | cytosol | 3.1.1.4 | - | -
rxn09149_c0: Phospholipase A2 (phosphatidate, n-C18:0) (periplasm) | H2O + 1,2-dioctadecanoyl-sn-glycerol 3-phosphate → 2 H+ + 1-octadecanoyl-sn-glycerol 3-phosphate + ocdca | cytosol | 3.1.1.4 | - | -
rxn09150_c0: Phospholipase A2 (phosphatidate, n-C18:1) (periplasm) | H2O + 1,2-dioctadec-11-enoyl-sn-glycerol 3-phosphate → H+ + 1-octadec-11-enoyl-sn-glycerol 3-phosphate + octadecenoate | cytosol | 3.1.1.4 | - | -
rxn09151_c0: Phospholipase A2 (phosphatidylethanolamine, n-C12:0) (periplasm) | H2O + phosphatidylethanolamine didodecanoyl → H+ + ddca + 1-Acyl-sn-glycero-3-phosphoethanolamine dodecanoyl | cytosol | 3.1.1.4 | - | -
rxn09152_c0: Phospholipase A2 (phosphatidylethanolamine, n-C14:0) (periplasm) | H2O + phosphatidylethanolamine ditetradecanoyl → H+ + Myristic acid + 1-Acyl-sn-glycero-3-phosphoethanolamine tetradecanoyl | cytosol | 3.1.1.4 | - | -
rxn09153_c0: Phospholipase A2 (phosphatidylethanolamine, n-C14:1) (periplasm) | H2O + phosphatidylethanolamine ditetradec-7-enoyl → H+ + tetradecenoate + 1-Acyl-sn-glycero-3-phosphoethanolamine tetradec-7-enoyl | cytosol | 3.1.1.4 | - | -
rxn09154_c0: Phospholipase A2 (phosphatidylethanolamine, n-C16:0) (periplasm) | H2O + phosphatidylethanolamine dihexadecanoyl → H+ + Palmitate + 1-Acyl-sn-glycero-3-phosphoethanolamine hexadecanoyl | cytosol | 3.1.1.4 | - | -
rxn09155_c0: Phospholipase A2 (phosphatidylethanolamine, n-C16:1) (periplasm) | H2O + phosphatidylethanolamine dihexadec-9enoyl → H+ + hexadecenoate + 1-Acyl-sn-glycero-3-phosphoethanolamine hexadec-9-enoyl | cytosol | 3.1.1.4 | - | -
rxn09156_c0: Phospholipase A2 (phosphatidylethanolamine, n-C18:0) (periplasm) | H2O + phosphatidylethanolamine dioctadecanoyl → H+ + ocdca + 2-Acyl-sn-glycero-3-phosphoethanolamine (n-C18:0) | cytosol | 3.1.1.4 | - | -
rxn09157_c0: Phospholipase A2 (phosphatidylethanolamine, n-C18:1) (periplasm) | H2O + phosphatidylethanolamine dioctadec-11-enoyl → H+ + octadecenoate + L-2-Lysophosphatidylethanolamine | cytosol | 3.1.1.4 | - | -
rxn09158_c0: Phospholipase A2 (phosphatidylglycerol, n-C12:0) (periplasm) | H2O + Phosphatidylglycerol didodecanoyl → H+ + ddca + 1-Acyl-sn-glycero-3-phosphoglycerol dodecanoyl | cytosol | 3.1.1.4 | - | -
rxn09159_c0: Phospholipase A2 (phosphatidylglycerol, n-C14:0) (periplasm) | H2O + Phosphatidylglycerol ditetradecanoyl → H+ + Myristic acid + 1-Acyl-sn-glycero-3-phosphoglycerol tetradecanoyl | cytosol | 3.1.1.4 | - | -
rxn09160_c0: Phospholipase A2 (phosphatidylglycerol, n-C14:1) (periplasm) | H2O + Phosphatidylglycerol ditetradec-7-enoyl → H+ + tetradecenoate + 1-Acyl-sn-glycero-3-phosphoglycerol tetradec-7-enoyl | cytosol | 3.1.1.4 | - | -
rxn09161_c0: Phospholipase A2 (phosphatidylglycerol, n-C16:0) (periplasm) | H2O + Phosphatidylglycerol dihexadecanoyl → H+ + Palmitate + 1-Acyl-sn-glycero-3-phosphoglycerol hexadecanoyl | cytosol | 3.1.1.4 | - | -
rxn09162_c0: Phospholipase A2 (phosphatidylglycerol, n-C16:1) (periplasm) | H2O + Phosphatidylglycerol dihexadec-9-enoyl → H+ + hexadecenoate + 1-Acyl-sn-glycero-3-phosphoglycerol hexadec-9-enoyl | cytosol | 3.1.1.4 | - | -
rxn09163_c0: Phospholipase A2 (phosphatidylglycerol, n-C18:0) (periplasm) | H2O + Phosphatidylglycerol dioctadecanoyl → H+ + ocdca + 1-Acyl-sn-glycero-3-phosphoglycerol octadecanoyl | cytosol | 3.1.1.4 | - | -
rxn09164_c0: Phospholipase A2 (phosphatidylglycerol, n-C18:1) (periplasm) | H2O + Phosphatidylglycerol dioctadec-11-enoyl → H+ + octadecenoate + 1-Acyl-sn-glycero-3-phosphoglycerol octadec-11-enoyl | cytosol | 3.1.1.4 | - | -